# Fluorobenzoate degradation - Acinetobacter baumannii AB030
KEGG pathway abau00364
Organism: Acinetobacter baumannii AB030 (Prokaryotes > Bacteria > other Gammaproteobacteria > Acinetobacter)
Derived from the reference map by orthology, which does not show that the pathway is active here.
Class: Metabolism > Xenobiotics biodegradation and metabolism

Reactions:
2-Fluorobenzoate => 2-Fluorocyclohexadiene-cis,cis-1,2-diol-1-carboxylate. 2-Fluorobenzoate + NADH + H+ + Oxygen <=> 2-Fluorocyclohexadiene-cis,cis-1,2-diol-1-carboxylate + NAD+ (R08100, EC 1.14.12.10). Catalysed by benzoate/toluate 1,2-dioxygenase subunit alpha: IX87_04575; benzoate/toluate 1,2-dioxygenase subunit beta: IX87_04580; benzoate/toluate 1,2-dioxygenase reductase component: IX87_04585.
2-Fluorobenzoate => 6-Fluorocyclohexadiene-cis,cis-1,2-diol-1-carboxylate. 2-Fluorobenzoate + NADH + H+ + Oxygen <=> 6-Fluorocyclohexadiene-cis,cis-1,2-diol-1-carboxylate + NAD+ (R08101, EC 1.14.12.10). Catalysed by benzoate/toluate 1,2-dioxygenase subunit alpha: IX87_04575; benzoate/toluate 1,2-dioxygenase subunit beta: IX87_04580; benzoate/toluate 1,2-dioxygenase reductase component: IX87_04585.
3-Fluorocatechol => 2-Fluoro-cis,cis-muconate. 3-Fluorocatechol + Oxygen <=> 2-Fluoro-cis,cis-muconate (R08114, EC 1.13.11.1). Catalysed by catechol 1,2-dioxygenase: IX87_20700.
5-Fluoromuconolactone => 2-Maleylacetate. 5-Fluoromuconolactone + H2O <=> 2-Maleylacetate + Hydrofluoric acid (R08120, EC 3.1.1.45). Catalysed by carboxymethylenebutenolidase: IX87_19630, IX87_20015.
4-Fluorocatechol => 3-Fluoro-cis,cis-muconate. 4-Fluorocatechol + Oxygen <=> 3-Fluoro-cis,cis-muconate (R08115, EC 1.13.11.1). Catalysed by catechol 1,2-dioxygenase: IX87_20700.
3-Fluoro-cis,cis-muconate <=> 4-Fluoromuconolactone (R08116, EC 5.5.1.1). Catalysed by muconate cycloisomerase: IX87_20690.
4-Fluoromuconolactone => 2-Maleylacetate. 4-Fluoromuconolactone + H2O <=> 2-Maleylacetate + Hydrofluoric acid (R08121, EC 3.1.1.45). Catalysed by carboxymethylenebutenolidase: IX87_19630, IX87_20015.
3-Fluorobenzoate => 3-Fluorocyclohexadiene-cis,cis-1,2-diol-1-carboxylate. 3-Fluorobenzoate + NADH + Oxygen + H+ <=> 3-Fluorocyclohexadiene-cis,cis-1,2-diol-1-carboxylate + NAD+ (R08108, EC 1.14.12.10). Catalysed by benzoate/toluate 1,2-dioxygenase subunit alpha: IX87_04575; benzoate/toluate 1,2-dioxygenase subunit beta: IX87_04580; benzoate/toluate 1,2-dioxygenase reductase component: IX87_04585.
3-Fluorocyclohexadiene-cis,cis-1,2-diol-1-carboxylate => 3-Fluorocatechol. 3-Fluorocyclohexadiene-cis,cis-1,2-diol-1-carboxylate + NAD+ <=> 3-Fluorocatechol + NADH + CO2 + H+ (R08111, EC 1.3.1.25). Catalysed by dihydroxycyclohexadiene carboxylate dehydrogenase: IX87_04590.
3-Fluorobenzoate => 5-Fluorocyclohexadiene-cis,cis-1,2-diol-1-carboxylate. 3-Fluorobenzoate + NADH + H+ + Oxygen <=> 5-Fluorocyclohexadiene-cis,cis-1,2-diol-1-carboxylate + NAD+ (R08109, EC 1.14.12.10). Catalysed by benzoate/toluate 1,2-dioxygenase subunit alpha: IX87_04575; benzoate/toluate 1,2-dioxygenase subunit beta: IX87_04580; benzoate/toluate 1,2-dioxygenase reductase component: IX87_04585.
5-Fluorocyclohexadiene-cis,cis-1,2-diol-1-carboxylate => 4-Fluorocatechol. 5-Fluorocyclohexadiene-cis,cis-1,2-diol-1-carboxylate + NAD+ <=> 4-Fluorocatechol + NADH + CO2 + H+ (R08112, EC 1.3.1.25). Catalysed by dihydroxycyclohexadiene carboxylate dehydrogenase: IX87_04590.
4-Fluorobenzoate => 4-Fluorocyclohexadiene-cis,cis-1,2-diol-1-carboxylate. 4-Fluorobenzoate + NADH + H+ + Oxygen <=> 4-Fluorocyclohexadiene-cis,cis-1,2-diol-1-carboxylate + NAD+ (R08110, EC 1.14.12.10). Catalysed by benzoate/toluate 1,2-dioxygenase subunit alpha: IX87_04575; benzoate/toluate 1,2-dioxygenase subunit beta: IX87_04580; benzoate/toluate 1,2-dioxygenase reductase component: IX87_04585.
4-Fluorocyclohexadiene-cis,cis-1,2-diol-1-carboxylate => 4-Fluorocatechol. 4-Fluorocyclohexadiene-cis,cis-1,2-diol-1-carboxylate + NAD+ <=> 4-Fluorocatechol + NADH + CO2 + H+ (R08113, EC 1.3.1.25). Catalysed by dihydroxycyclohexadiene carboxylate dehydrogenase: IX87_04590.
